Nicotinate and nicotinamide metabolism - Bacillus thuringiensis serovar kurstaki HD-1
KEGG pathway bthi00760
Organism: Bacillus thuringiensis serovar kurstaki HD-1 (Prokaryotes > Bacteria > Bacilli > Bacillus)
Genes are placed on KEGG's reference pathway by orthology. The organism may not use every step.
Class: Metabolism > Metabolism of cofactors and vitamins

## NAD biosynthesis, aspartate => quinolinate => NAD (module M00115, complete in this genome)
(1) L-Aspartate => Iminoaspartate. L-Aspartate + Oxygen <=> Iminoaspartate + Hydrogen peroxide (R00481, EC 1.4.3.16). Catalysed by L-aspartate oxidase: BTK_23350.
(2) Iminoaspartate => Quinolinate. Quinolinate + 2 H2O + Orthophosphate <=> Iminoaspartate + Glycerone phosphate (R04292, EC 2.5.1.72). Catalysed by quinolinate synthase: BTK_23340.
(3) Quinolinate => Nicotinate D-ribonucleotide. Nicotinate D-ribonucleotide + Diphosphate + CO2 <=> Quinolinate + 5-Phospho-alpha-D-ribose 1-diphosphate (R03348, EC 2.4.2.19). Catalysed by nicotinate-nucleotide pyrophosphorylase (carboxylating): BTK_23345.
(4) Nicotinate D-ribonucleotide <=> Deamino-NAD+. ATP + Nicotinate D-ribonucleotide <=> Diphosphate + Deamino-NAD+ (R03005, EC 2.7.7.18). Catalysed by nicotinate-nucleotide adenylyltransferase: nadD (BTK_22845).
(5) Deamino-NAD+ => NAD+. ATP + Deamino-NAD+ + Ammonia <=> AMP + Diphosphate + NAD+ (R00189, EC 6.3.1.5). Catalysed by NAD+ synthase: nadE (BTK_10930).

## Further reactions
- Succinate semialdehyde => Succinate. Succinate semialdehyde + NAD+ + H2O <=> Succinate + NADH + H+ (R00713, EC 1.2.1.16). Catalysed by succinate-semialdehyde dehydrogenase / glutarate-semialdehyde dehydrogenase: BTK_01995.
- Succinate semialdehyde => Succinate. Succinate semialdehyde + NADP+ + H2O <=> Succinate + NADPH + H+ (R00714, EC 1.2.1.16, 1.2.1.79). Catalysed by succinate-semialdehyde dehydrogenase / glutarate-semialdehyde dehydrogenase: BTK_01995.
- Nicotinate D-ribonucleotide <=> Nicotinate. Nicotinate D-ribonucleotide + Diphosphate + ADP + Orthophosphate <=> Nicotinate + 5-Phospho-alpha-D-ribose 1-diphosphate + ATP + H2O + H+ (R01724, EC 6.3.4.21). Catalysed by nicotinate phosphoribosyltransferase: BTK_03390, BTK_24625.
- Nicotinate D-ribonucleotide => Nicotinate D-ribonucleoside. Nicotinate D-ribonucleotide + H2O <=> Nicotinate D-ribonucleoside + Orthophosphate (R03346, EC 3.1.3.5). Catalysed by 5'-nucleotidase: BTK_19570, BTK_21665; 5'-nucleotidase / UDP-sugar diphosphatase: BTK_14120.
- Nicotinate D-ribonucleoside <=> Nicotinate. Nicotinate D-ribonucleoside + Orthophosphate <=> Nicotinate + alpha-D-Ribose 1-phosphate + H+ (R02295, EC 2.4.2.1). Catalysed by purine-nucleoside phosphorylase: BTK_21595; purine-nucleoside phosphorylase: deoD (BTK_08605).
- Nicotinamide D-ribonucleotide <=> NAD+. ATP + Nicotinamide D-ribonucleotide <=> Diphosphate + NAD+ (R00137, EC 2.7.7.18). Catalysed by nicotinate-nucleotide adenylyltransferase: nadD.
- NAD+ => NADP+. ATP + NAD+ <=> ADP + NADP+ (R00104, EC 2.7.1.23). Catalysed by NAD+ kinase: ppnK (BTK_07310), ppnK (BTK_24365).
- NAD+ => Nicotinamide. NAD+ + Histone N6-acetyl-L-lysine + H2O <=> Nicotinamide + Histone-L-lysine + O-Acetyl-ADP-ribose + H+ (R10633, EC 2.3.1.286). Catalysed by NAD-dependent protein deacetylase/lipoamidase: BTK_14350.
- NAD+ => Nicotinamide. NAD+ + Protein N6-acetyl-L-lysine + H2O <=> Nicotinamide + Protein lysine + O-Acetyl-ADP-ribose + H+ (R10634, EC 2.3.1.286). Catalysed by NAD-dependent protein deacetylase/lipoamidase: BTK_14350.
- Nicotinamide D-ribonucleotide => Nicotinamide-beta-riboside. Nicotinamide D-ribonucleotide + H2O <=> Nicotinamide-beta-riboside + Orthophosphate (R02323, EC 3.1.3.5). Catalysed by 5'-nucleotidase: BTK_19570, BTK_21665; 5'-nucleotidase / UDP-sugar diphosphatase: BTK_14120.
- Nicotinamide-beta-riboside <=> Nicotinamide. Nicotinamide-beta-riboside + Orthophosphate <=> Nicotinamide + alpha-D-Ribose 1-phosphate (R02294, EC 2.4.2.1). Catalysed by purine-nucleoside phosphorylase: BTK_21595; purine-nucleoside phosphorylase: deoD.

## Compounds on the reference map, across all species
NAD+; NADP+; Pyruvate; Succinate; L-Aspartate; Glycerone phosphate; Fumarate; Nicotinamide; Propanoate; Succinate semialdehyde; Nicotinate; 4-Aminobutanoate; Nicotinamide D-ribonucleotide; Nicotine; Deamino-NAD+; 2,3-Dimethylmaleate; 6-Hydroxynicotinate; (S)-6-Hydroxynicotine; 2,5-Dihydroxypyridine; Nicotinate D-ribonucleotide; 6-Hydroxypseudooxynicotine; Maleic acid; Maleamate; Methylitaconate; 1-Methylnicotinamide; 2-Methyleneglutarate; (R)-6-Hydroxynicotine; 2,6-Dihydroxypyridine; Nicotinamide-beta-riboside; 2,3,6-Trihydroxypyridine; (2R,3S)-2,3-Dimethylmalate; Quinolinate; 6-Oxo-1,4,5,6-tetrahydronicotinate; Nicotinurate; Iminoaspartate; Nicotinate D-ribonucleoside; N1-Methyl-2-pyridone-5-carboxamide; N1-Methyl-4-pyridone-5-carboxamide; 1-Methylpyrrolinium; 2,6-Dihydroxynicotinate; 2,6-Dihydroxypseudooxynicotine; 4-Methylaminobutyrate; 2,6-Dihydroxy-N-methylmyosmine; Blue pigment; 2-Formylglutarate; (R)-Nicotine; (S)-2-(Hydroxymethyl)glutarate; N-Formylmaleamic acid; 4-Oxo-1-(3-pyridyl)-1-butanone; 3-Succinoylpyridine; 6-Hydroxy-3-succinoylpyridine; Pseudooxynicotine; 3,3'-Bipyridine-2,2',5,5',6,6'-hexol; 5-(N-Methyl-4,5-dihydro-1H-pyrrol-2-yl)pyridin-2-ol; N-Methylmyosmine

## Modules complete in this genome
- NAD biosynthesis, aspartate => quinolinate => NAD (M00115)

## Related pathways
- Citrate cycle (TCA cycle); Alanine, aspartate and glutamate metabolism; Tryptophan metabolism; Pyruvate metabolism; C5-Branched dibasic acid metabolism
